Pyruvate metabolism in an organism or community that the file does not name
Subsystem of Automatically generated from KEGG database (eljungqvist/eciGEL), a genome-scale metabolic model of an organism or community that the file does not name. It holds 9 reactions and 5 genes.

reaction | equation | compartment | EC | gene rule | PMID
(S)-lactaldehyde:NAD+ oxidoreductase | H2O + NAD+ + (S)-Lactaldehyde + 0.489975 prot_AKU26059.1 -> NADH + 2 H+ + (S)-Lactate | cytosol | 1.2.1.22 | IB49_05715 | -
(S)-lactaldehyde:NAD+ oxidoreductase | H2O + NAD+ + (S)-Lactaldehyde + 0.530925 prot_AKU25377.1 -> NADH + 2 H+ + (S)-Lactate | cytosol | 1.2.1.22 | IB49_01455 | -
pyruvaldehyde:NAD+ oxidoreductase; | H2O + NAD+ + Methylglyoxal + 0.150756 prot_AKU26059.1 -> NADH + Pyruvate + 2 H+ | cytosol | 1.2.1.22, 1.2.1.23 | IB49_05715 | -
Pyruvate:oxygen 2-oxidoreductase (phosphorylating) | Oxygen + Orthophosphate + Pyruvate + H+ + 0.11093 prot_AKU25963.1 -> CO2 + Hydrogen peroxide + Acetyl phosphate | cytosol | 1.2.3.3 | IB49_05185 | -
pyruvate:ubiquinone oxidoreductase | H2O + Pyruvate + Ubiquinone + 0.394675 prot_AKU25963.1 -> CO2 + Acetate + Ubiquinol | cytosol | 1.2.5.1 | IB49_05185 | -
(R)-Lactaldehyde:NAD+ oxidoreductase | NAD+ + (R)-Lactaldehyde + 0.525006 prot_AKU26232.1 -> NADH + H+ + Methylglyoxal | cytosol | 1.1.1.78, 1.1.1.79 | IB49_06925 | -
(R)-Lactaldehyde:NAD+ oxidoreductase (reversible) | NADH + H+ + Methylglyoxal + 0.798889 prot_AKU26232.1 -> NAD+ + (R)-Lactaldehyde | cytosol | 1.1.1.78, 1.1.1.79 | IB49_06925 | -
(R)-Lactaldehyde:NAD+ oxidoreductase | NAD+ + (R)-Lactaldehyde + 0.123006 prot_AKU27097.1 -> NADH + H+ + Methylglyoxal | cytosol | 1.1.1.78, 1.1.1.79 | IB49_12460 | -
(R)-Lactaldehyde:NAD+ oxidoreductase (reversible) | NADH + H+ + Methylglyoxal + 0.270628 prot_AKU27097.1 -> NAD+ + (R)-Lactaldehyde | cytosol | 1.1.1.78, 1.1.1.79 | IB49_12460 | -

Genes: IB49_05715, IB49_05185, IB49_01455, IB49_06925, IB49_12460